Model Exported from COBRA Toolbox (emilpaulitz/PCM): Lightreactions (part 19 of 60)
Organism: an organism or community that the file does not name
1530 reactions and 107 genes.

581. photosystem II, EC 1.10.3.9
   2 H2O, water [chloroplast] + 4 H+, proton [chloroplast] + 4 Photon [chloroplast] + 2 Plastoquinone-9 [chloroplast] + 0.00847227 prot_G00279 [chloroplast] + 0.0043989 prot_G00287 [chloroplast] + 0.00585607 prot_G00307 [chloroplast] + 0.00411388 prot_G00566 [chloroplast] + 0.00354605 prot_G00567 [chloroplast] + 0.00863284 prot_G00585 [chloroplast] + 0.00334461 prot_G00915 [chloroplast] + 0.00721216 prot_G01119 [chloroplast] + 0.0106272 prot_G01304 [chloroplast] + 0.0170967 prot_G01589 [chloroplast] + 0.00340117 prot_G01624 [chloroplast] + 0.011025 prot_G01648 [chloroplast] + 0.00884852 prot_G01678 [chloroplast] + 0.0266649 prot_G01705 [chloroplast] + 0.00342562 prot_P56779 [chloroplast] + 0.00150243 prot_P56781 [chloroplast] + 0.0025454 prot_P56782 [chloroplast] + 0.00239724 prot_P56790 [chloroplast] + 0.00163125 prot_P60129 [chloroplast] + 0.00139477 prot_P61839 [chloroplast] + 0.00161446 prot_P62095 [chloroplast] + 0.00152104 prot_P62100 [chloroplast] + 0.00138054 prot_P62109 [chloroplast] + 0.00172321 prot_P62113 [chloroplast] -> O2, oxygen [chloroplast] + 4 H+, proton [thylakoidLumen] + 2 Plastoquinol-9 [chloroplast]
   Genes: ATTaz_0_CG10190 and ATTaz_0_CG10250 and ATTaz_0_CG10360 and ATTaz_0_CG10570 and ATTaz_0_CG10700 and ATTaz_0_1G42060 and ATTaz_0_1G59500 and ATTaz_0_1G70150 and ATTaz_0_2G13910 and ATTaz_0_2G29660 and ATTaz_0_2G29860 and ATTaz_0_3G30370 and ATTaz_0_4G28460 and ATTaz_0_5G64940 and AtCg00070 and AtCg00080 and AtCg00220 and AtCg00300 and AtCg00550 and AtCg00560 and AtCg00570 and AtCg00580 and AtCg00690 and AtCg00700

582. photosystem II, EC 1.10.3.9
   2 H2O, water [chloroplast] + 4 H+, proton [chloroplast] + 4 Photon [chloroplast] + 2 Plastoquinone-9 [chloroplast] + 0.00847227 prot_G00279 [chloroplast] + 0.0043989 prot_G00287 [chloroplast] + 0.00585607 prot_G00307 [chloroplast] + 0.00411388 prot_G00566 [chloroplast] + 0.00354605 prot_G00567 [chloroplast] + 0.00863284 prot_G00585 [chloroplast] + 0.00334461 prot_G00915 [chloroplast] + 0.00721216 prot_G01119 [chloroplast] + 0.0106272 prot_G01304 [chloroplast] + 0.0170967 prot_G01597 [chloroplast] + 0.00340117 prot_G01626 [chloroplast] + 0.011025 prot_G01648 [chloroplast] + 0.00884852 prot_G01678 [chloroplast] + 0.0266649 prot_G01705 [chloroplast] + 0.00342562 prot_P56779 [chloroplast] + 0.00150243 prot_P56781 [chloroplast] + 0.0025454 prot_P56782 [chloroplast] + 0.00239724 prot_P56790 [chloroplast] + 0.00163125 prot_P60129 [chloroplast] + 0.00139477 prot_P61839 [chloroplast] + 0.00161446 prot_P62095 [chloroplast] + 0.00152104 prot_P62100 [chloroplast] + 0.00138054 prot_P62109 [chloroplast] + 0.00172321 prot_P62113 [chloroplast] -> O2, oxygen [chloroplast] + 4 H+, proton [thylakoidLumen] + 2 Plastoquinol-9 [chloroplast]
   Genes: ATTaz_0_CG10190 and ATTaz_0_CG10250 and ATTaz_0_CG10360 and ATTaz_0_CG10560 and ATTaz_0_CG10710 and ATTaz_0_1G42060 and ATTaz_0_1G59500 and ATTaz_0_1G70150 and ATTaz_0_2G13910 and ATTaz_0_2G29660 and ATTaz_0_2G29860 and ATTaz_0_3G30370 and ATTaz_0_4G28460 and ATTaz_0_5G64940 and AtCg00070 and AtCg00080 and AtCg00220 and AtCg00300 and AtCg00550 and AtCg00560 and AtCg00570 and AtCg00580 and AtCg00690 and AtCg00700

583. photosystem II, EC 1.10.3.9
   2 H2O, water [chloroplast] + 4 H+, proton [chloroplast] + 4 Photon [chloroplast] + 2 Plastoquinone-9 [chloroplast] + 0.00847227 prot_G00279 [chloroplast] + 0.0043989 prot_G00287 [chloroplast] + 0.00585607 prot_G00307 [chloroplast] + 0.00411388 prot_G00566 [chloroplast] + 0.00354605 prot_G00567 [chloroplast] + 0.00863284 prot_G00585 [chloroplast] + 0.00334461 prot_G00915 [chloroplast] + 0.00721216 prot_G01119 [chloroplast] + 0.0106272 prot_G01304 [chloroplast] + 0.0170967 prot_G01589 [chloroplast] + 0.00340117 prot_G01626 [chloroplast] + 0.0118793 prot_G01641 [chloroplast] + 0.00884852 prot_G01678 [chloroplast] + 0.0266649 prot_G01705 [chloroplast] + 0.00342562 prot_P56779 [chloroplast] + 0.00150243 prot_P56781 [chloroplast] + 0.0025454 prot_P56782 [chloroplast] + 0.00239724 prot_P56790 [chloroplast] + 0.00163125 prot_P60129 [chloroplast] + 0.00139477 prot_P61839 [chloroplast] + 0.00161446 prot_P62095 [chloroplast] + 0.00152104 prot_P62100 [chloroplast] + 0.00138054 prot_P62109 [chloroplast] + 0.00172321 prot_P62113 [chloroplast] -> O2, oxygen [chloroplast] + 4 H+, proton [thylakoidLumen] + 2 Plastoquinol-9 [chloroplast]
   Genes: ATTaz_0_CG10050 and ATTaz_0_CG10250 and ATTaz_0_CG10360 and ATTaz_0_CG10700 and ATTaz_0_CG10710 and ATTaz_0_1G42060 and ATTaz_0_1G59500 and ATTaz_0_1G70150 and ATTaz_0_2G13910 and ATTaz_0_2G29660 and ATTaz_0_2G29860 and ATTaz_0_3G30370 and ATTaz_0_4G28460 and ATTaz_0_5G64940 and AtCg00070 and AtCg00080 and AtCg00220 and AtCg00300 and AtCg00550 and AtCg00560 and AtCg00570 and AtCg00580 and AtCg00690 and AtCg00700

584. photosystem II, EC 1.10.3.9
   2 H2O, water [chloroplast] + 4 H+, proton [chloroplast] + 4 Photon [chloroplast] + 2 Plastoquinone-9 [chloroplast] + 0.00847227 prot_G00279 [chloroplast] + 0.0043989 prot_G00287 [chloroplast] + 0.00585607 prot_G00307 [chloroplast] + 0.00411388 prot_G00566 [chloroplast] + 0.00354605 prot_G00567 [chloroplast] + 0.00863284 prot_G00585 [chloroplast] + 0.00334461 prot_G00915 [chloroplast] + 0.00721216 prot_G01119 [chloroplast] + 0.0106272 prot_G01304 [chloroplast] + 0.0170967 prot_G01589 [chloroplast] + 0.00340117 prot_G01624 [chloroplast] + 0.0118793 prot_G01703 [chloroplast] + 0.0266649 prot_G01705 [chloroplast] + 0.0114665 prot_G01724 [chloroplast] + 0.00342562 prot_P56779 [chloroplast] + 0.00150243 prot_P56781 [chloroplast] + 0.0025454 prot_P56782 [chloroplast] + 0.00239724 prot_P56790 [chloroplast] + 0.00163125 prot_P60129 [chloroplast] + 0.00139477 prot_P61839 [chloroplast] + 0.00161446 prot_P62095 [chloroplast] + 0.00152104 prot_P62100 [chloroplast] + 0.00138054 prot_P62109 [chloroplast] + 0.00172321 prot_P62113 [chloroplast] -> O2, oxygen [chloroplast] + 4 H+, proton [thylakoidLumen] + 2 Plastoquinol-9 [chloroplast]
   Genes: ATTaz_0_CG10110 and ATTaz_0_CG10310 and ATTaz_0_CG10360 and ATTaz_0_CG10570 and ATTaz_0_CG10700 and ATTaz_0_1G42060 and ATTaz_0_1G59500 and ATTaz_0_1G70150 and ATTaz_0_2G13910 and ATTaz_0_2G29660 and ATTaz_0_2G29860 and ATTaz_0_3G30370 and ATTaz_0_4G28460 and ATTaz_0_5G64940 and AtCg00070 and AtCg00080 and AtCg00220 and AtCg00300 and AtCg00550 and AtCg00560 and AtCg00570 and AtCg00580 and AtCg00690 and AtCg00700

585. photosystem II, EC 1.10.3.9
   2 H2O, water [chloroplast] + 4 H+, proton [chloroplast] + 4 Photon [chloroplast] + 2 Plastoquinone-9 [chloroplast] + 0.00847227 prot_G00279 [chloroplast] + 0.0043989 prot_G00287 [chloroplast] + 0.00585607 prot_G00307 [chloroplast] + 0.00411388 prot_G00566 [chloroplast] + 0.00354605 prot_G00567 [chloroplast] + 0.00863284 prot_G00585 [chloroplast] + 0.00334461 prot_G00915 [chloroplast] + 0.00721216 prot_G01119 [chloroplast] + 0.0106272 prot_G01304 [chloroplast] + 0.0170967 prot_G01597 [chloroplast] + 0.00340117 prot_G01626 [chloroplast] + 0.0118793 prot_G01703 [chloroplast] + 0.0266649 prot_G01705 [chloroplast] + 0.0114665 prot_G01724 [chloroplast] + 0.00342562 prot_P56779 [chloroplast] + 0.00150243 prot_P56781 [chloroplast] + 0.0025454 prot_P56782 [chloroplast] + 0.00239724 prot_P56790 [chloroplast] + 0.00163125 prot_P60129 [chloroplast] + 0.00139477 prot_P61839 [chloroplast] + 0.00161446 prot_P62095 [chloroplast] + 0.00152104 prot_P62100 [chloroplast] + 0.00138054 prot_P62109 [chloroplast] + 0.00172321 prot_P62113 [chloroplast] -> O2, oxygen [chloroplast] + 4 H+, proton [thylakoidLumen] + 2 Plastoquinol-9 [chloroplast]
   Genes: ATTaz_0_CG10110 and ATTaz_0_CG10310 and ATTaz_0_CG10360 and ATTaz_0_CG10560 and ATTaz_0_CG10710 and ATTaz_0_1G42060 and ATTaz_0_1G59500 and ATTaz_0_1G70150 and ATTaz_0_2G13910 and ATTaz_0_2G29660 and ATTaz_0_2G29860 and ATTaz_0_3G30370 and ATTaz_0_4G28460 and ATTaz_0_5G64940 and AtCg00070 and AtCg00080 and AtCg00220 and AtCg00300 and AtCg00550 and AtCg00560 and AtCg00570 and AtCg00580 and AtCg00690 and AtCg00700

586. photosystem II, EC 1.10.3.9
   2 H2O, water [chloroplast] + 4 H+, proton [chloroplast] + 4 Photon [chloroplast] + 2 Plastoquinone-9 [chloroplast] + 0.00847227 prot_G00279 [chloroplast] + 0.0043989 prot_G00287 [chloroplast] + 0.00585607 prot_G00307 [chloroplast] + 0.00411388 prot_G00566 [chloroplast] + 0.00354605 prot_G00567 [chloroplast] + 0.00863284 prot_G00585 [chloroplast] + 0.00334461 prot_G00915 [chloroplast] + 0.00721216 prot_G01119 [chloroplast] + 0.0106272 prot_G01304 [chloroplast] + 0.0170967 prot_G01597 [chloroplast] + 0.00340117 prot_G01624 [chloroplast] + 0.011025 prot_G01648 [chloroplast] + 0.0266649 prot_G01705 [chloroplast] + 0.0114665 prot_G01724 [chloroplast] + 0.00342562 prot_P56779 [chloroplast] + 0.00150243 prot_P56781 [chloroplast] + 0.0025454 prot_P56782 [chloroplast] + 0.00239724 prot_P56790 [chloroplast] + 0.00163125 prot_P60129 [chloroplast] + 0.00139477 prot_P61839 [chloroplast] + 0.00161446 prot_P62095 [chloroplast] + 0.00152104 prot_P62100 [chloroplast] + 0.00138054 prot_P62109 [chloroplast] + 0.00172321 prot_P62113 [chloroplast] -> O2, oxygen [chloroplast] + 4 H+, proton [thylakoidLumen] + 2 Plastoquinol-9 [chloroplast]
   Genes: ATTaz_0_CG10190 and ATTaz_0_CG10310 and ATTaz_0_CG10360 and ATTaz_0_CG10560 and ATTaz_0_CG10570 and ATTaz_0_1G42060 and ATTaz_0_1G59500 and ATTaz_0_1G70150 and ATTaz_0_2G13910 and ATTaz_0_2G29660 and ATTaz_0_2G29860 and ATTaz_0_3G30370 and ATTaz_0_4G28460 and ATTaz_0_5G64940 and AtCg00070 and AtCg00080 and AtCg00220 and AtCg00300 and AtCg00550 and AtCg00560 and AtCg00570 and AtCg00580 and AtCg00690 and AtCg00700

587. photosystem II, EC 1.10.3.9
   2 H2O, water [chloroplast] + 4 H+, proton [chloroplast] + 4 Photon [chloroplast] + 2 Plastoquinone-9 [chloroplast] + 0.00847227 prot_G00279 [chloroplast] + 0.0043989 prot_G00287 [chloroplast] + 0.00585607 prot_G00307 [chloroplast] + 0.00411388 prot_G00566 [chloroplast] + 0.00354605 prot_G00567 [chloroplast] + 0.00863284 prot_G00585 [chloroplast] + 0.00334461 prot_G00915 [chloroplast] + 0.00721216 prot_G01119 [chloroplast] + 0.0106272 prot_G01304 [chloroplast] + 0.0170967 prot_G01589 [chloroplast] + 0.00340117 prot_G01624 [chloroplast] + 0.00884852 prot_G01678 [chloroplast] + 0.0118793 prot_G01703 [chloroplast] + 0.0266649 prot_G01705 [chloroplast] + 0.00342562 prot_P56779 [chloroplast] + 0.00150243 prot_P56781 [chloroplast] + 0.0025454 prot_P56782 [chloroplast] + 0.00239724 prot_P56790 [chloroplast] + 0.00163125 prot_P60129 [chloroplast] + 0.00139477 prot_P61839 [chloroplast] + 0.00161446 prot_P62095 [chloroplast] + 0.00152104 prot_P62100 [chloroplast] + 0.00138054 prot_P62109 [chloroplast] + 0.00172321 prot_P62113 [chloroplast] -> O2, oxygen [chloroplast] + 4 H+, proton [thylakoidLumen] + 2 Plastoquinol-9 [chloroplast]
   Genes: ATTaz_0_CG10110 and ATTaz_0_CG10250 and ATTaz_0_CG10360 and ATTaz_0_CG10570 and ATTaz_0_CG10700 and ATTaz_0_1G42060 and ATTaz_0_1G59500 and ATTaz_0_1G70150 and ATTaz_0_2G13910 and ATTaz_0_2G29660 and ATTaz_0_2G29860 and ATTaz_0_3G30370 and ATTaz_0_4G28460 and ATTaz_0_5G64940 and AtCg00070 and AtCg00080 and AtCg00220 and AtCg00300 and AtCg00550 and AtCg00560 and AtCg00570 and AtCg00580 and AtCg00690 and AtCg00700

588. photosystem II, EC 1.10.3.9
   2 H2O, water [chloroplast] + 4 H+, proton [chloroplast] + 4 Photon [chloroplast] + 2 Plastoquinone-9 [chloroplast] + 0.00847227 prot_G00279 [chloroplast] + 0.0043989 prot_G00287 [chloroplast] + 0.00585607 prot_G00307 [chloroplast] + 0.00411388 prot_G00566 [chloroplast] + 0.00354605 prot_G00567 [chloroplast] + 0.00863284 prot_G00585 [chloroplast] + 0.00334461 prot_G00915 [chloroplast] + 0.00721216 prot_G01119 [chloroplast] + 0.0106272 prot_G01304 [chloroplast] + 0.0170967 prot_G01604 [chloroplast] + 0.0118793 prot_G01643 [chloroplast] + 0.00340117 prot_G01676 [chloroplast] + 0.00884852 prot_G01678 [chloroplast] + 0.0266649 prot_G01705 [chloroplast] + 0.00342562 prot_P56779 [chloroplast] + 0.00150243 prot_P56781 [chloroplast] + 0.0025454 prot_P56782 [chloroplast] + 0.00239724 prot_P56790 [chloroplast] + 0.00163125 prot_P60129 [chloroplast] + 0.00139477 prot_P61839 [chloroplast] + 0.00161446 prot_P62095 [chloroplast] + 0.00152104 prot_P62100 [chloroplast] + 0.00138054 prot_P62109 [chloroplast] + 0.00172321 prot_P62113 [chloroplast] -> O2, oxygen [chloroplast] + 4 H+, proton [thylakoidLumen] + 2 Plastoquinol-9 [chloroplast]
   Genes: ATTaz_0_CG10250 and ATTaz_0_CG10360 and ATTaz_0_CG10850 and ATTaz_0_CG10860 and ATTaz_0_CG11200 and ATTaz_0_1G42060 and ATTaz_0_1G59500 and ATTaz_0_1G70150 and ATTaz_0_2G13910 and ATTaz_0_2G29660 and ATTaz_0_2G29860 and ATTaz_0_3G30370 and ATTaz_0_4G28460 and ATTaz_0_5G64940 and AtCg00070 and AtCg00080 and AtCg00220 and AtCg00300 and AtCg00550 and AtCg00560 and AtCg00570 and AtCg00580 and AtCg00690 and AtCg00700

589. photosystem II, EC 1.10.3.9
   2 H2O, water [chloroplast] + 4 H+, proton [chloroplast] + 4 Photon [chloroplast] + 2 Plastoquinone-9 [chloroplast] + 0.00847227 prot_G00279 [chloroplast] + 0.0043989 prot_G00287 [chloroplast] + 0.00585607 prot_G00307 [chloroplast] + 0.00411388 prot_G00566 [chloroplast] + 0.00354605 prot_G00567 [chloroplast] + 0.00863284 prot_G00585 [chloroplast] + 0.00334461 prot_G00915 [chloroplast] + 0.00721216 prot_G01119 [chloroplast] + 0.0106272 prot_G01304 [chloroplast] + 0.0170967 prot_G01597 [chloroplast] + 0.00340117 prot_G01626 [chloroplast] + 0.00884852 prot_G01678 [chloroplast] + 0.0118793 prot_G01703 [chloroplast] + 0.0266649 prot_G01705 [chloroplast] + 0.00342562 prot_P56779 [chloroplast] + 0.00150243 prot_P56781 [chloroplast] + 0.0025454 prot_P56782 [chloroplast] + 0.00239724 prot_P56790 [chloroplast] + 0.00163125 prot_P60129 [chloroplast] + 0.00139477 prot_P61839 [chloroplast] + 0.00161446 prot_P62095 [chloroplast] + 0.00152104 prot_P62100 [chloroplast] + 0.00138054 prot_P62109 [chloroplast] + 0.00172321 prot_P62113 [chloroplast] -> O2, oxygen [chloroplast] + 4 H+, proton [thylakoidLumen] + 2 Plastoquinol-9 [chloroplast]
   Genes: ATTaz_0_CG10110 and ATTaz_0_CG10250 and ATTaz_0_CG10360 and ATTaz_0_CG10560 and ATTaz_0_CG10710 and ATTaz_0_1G42060 and ATTaz_0_1G59500 and ATTaz_0_1G70150 and ATTaz_0_2G13910 and ATTaz_0_2G29660 and ATTaz_0_2G29860 and ATTaz_0_3G30370 and ATTaz_0_4G28460 and ATTaz_0_5G64940 and AtCg00070 and AtCg00080 and AtCg00220 and AtCg00300 and AtCg00550 and AtCg00560 and AtCg00570 and AtCg00580 and AtCg00690 and AtCg00700

590. photosystem II, EC 1.10.3.9
   2 H2O, water [chloroplast] + 4 H+, proton [chloroplast] + 4 Photon [chloroplast] + 2 Plastoquinone-9 [chloroplast] + 0.00847227 prot_G00279 [chloroplast] + 0.0043989 prot_G00287 [chloroplast] + 0.00585607 prot_G00307 [chloroplast] + 0.00411388 prot_G00566 [chloroplast] + 0.00354605 prot_G00567 [chloroplast] + 0.00863284 prot_G00585 [chloroplast] + 0.00334461 prot_G00915 [chloroplast] + 0.00721216 prot_G01119 [chloroplast] + 0.0106272 prot_G01304 [chloroplast] + 0.0170967 prot_G01589 [chloroplast] + 0.00340117 prot_G01624 [chloroplast] + 0.0118793 prot_G01641 [chloroplast] + 0.0266649 prot_G01705 [chloroplast] + 0.0114665 prot_G01724 [chloroplast] + 0.00342562 prot_P56779 [chloroplast] + 0.00150243 prot_P56781 [chloroplast] + 0.0025454 prot_P56782 [chloroplast] + 0.00239724 prot_P56790 [chloroplast] + 0.00163125 prot_P60129 [chloroplast] + 0.00139477 prot_P61839 [chloroplast] + 0.00161446 prot_P62095 [chloroplast] + 0.00152104 prot_P62100 [chloroplast] + 0.00138054 prot_P62109 [chloroplast] + 0.00172321 prot_P62113 [chloroplast] -> O2, oxygen [chloroplast] + 4 H+, proton [thylakoidLumen] + 2 Plastoquinol-9 [chloroplast]
   Genes: ATTaz_0_CG10050 and ATTaz_0_CG10310 and ATTaz_0_CG10360 and ATTaz_0_CG10570 and ATTaz_0_CG10700 and ATTaz_0_1G42060 and ATTaz_0_1G59500 and ATTaz_0_1G70150 and ATTaz_0_2G13910 and ATTaz_0_2G29660 and ATTaz_0_2G29860 and ATTaz_0_3G30370 and ATTaz_0_4G28460 and ATTaz_0_5G64940 and AtCg00070 and AtCg00080 and AtCg00220 and AtCg00300 and AtCg00550 and AtCg00560 and AtCg00570 and AtCg00580 and AtCg00690 and AtCg00700

591. photosystem II, EC 1.10.3.9
   2 H2O, water [chloroplast] + 4 H+, proton [chloroplast] + 4 Photon [chloroplast] + 2 Plastoquinone-9 [chloroplast] + 0.00847227 prot_G00279 [chloroplast] + 0.0043989 prot_G00287 [chloroplast] + 0.00585607 prot_G00307 [chloroplast] + 0.00411388 prot_G00566 [chloroplast] + 0.00354605 prot_G00567 [chloroplast] + 0.00863284 prot_G00585 [chloroplast] + 0.00334461 prot_G00915 [chloroplast] + 0.00721216 prot_G01119 [chloroplast] + 0.0106272 prot_G01304 [chloroplast] + 0.0170967 prot_G01597 [chloroplast] + 0.00340117 prot_G01626 [chloroplast] + 0.0118793 prot_G01641 [chloroplast] + 0.0266649 prot_G01705 [chloroplast] + 0.0114665 prot_G01724 [chloroplast] + 0.00342562 prot_P56779 [chloroplast] + 0.00150243 prot_P56781 [chloroplast] + 0.0025454 prot_P56782 [chloroplast] + 0.00239724 prot_P56790 [chloroplast] + 0.00163125 prot_P60129 [chloroplast] + 0.00139477 prot_P61839 [chloroplast] + 0.00161446 prot_P62095 [chloroplast] + 0.00152104 prot_P62100 [chloroplast] + 0.00138054 prot_P62109 [chloroplast] + 0.00172321 prot_P62113 [chloroplast] -> O2, oxygen [chloroplast] + 4 H+, proton [thylakoidLumen] + 2 Plastoquinol-9 [chloroplast]
   Genes: ATTaz_0_CG10050 and ATTaz_0_CG10310 and ATTaz_0_CG10360 and ATTaz_0_CG10560 and ATTaz_0_CG10710 and ATTaz_0_1G42060 and ATTaz_0_1G59500 and ATTaz_0_1G70150 and ATTaz_0_2G13910 and ATTaz_0_2G29660 and ATTaz_0_2G29860 and ATTaz_0_3G30370 and ATTaz_0_4G28460 and ATTaz_0_5G64940 and AtCg00070 and AtCg00080 and AtCg00220 and AtCg00300 and AtCg00550 and AtCg00560 and AtCg00570 and AtCg00580 and AtCg00690 and AtCg00700

592. photosystem II, EC 1.10.3.9
   2 H2O, water [chloroplast] + 4 H+, proton [chloroplast] + 4 Photon [chloroplast] + 2 Plastoquinone-9 [chloroplast] + 0.00847227 prot_G00279 [chloroplast] + 0.0043989 prot_G00287 [chloroplast] + 0.00585607 prot_G00307 [chloroplast] + 0.00411388 prot_G00566 [chloroplast] + 0.00354605 prot_G00567 [chloroplast] + 0.00863284 prot_G00585 [chloroplast] + 0.00334461 prot_G00915 [chloroplast] + 0.00721216 prot_G01119 [chloroplast] + 0.0106272 prot_G01304 [chloroplast] + 0.0170967 prot_G01597 [chloroplast] + 0.00340117 prot_G01624 [chloroplast] + 0.011025 prot_G01648 [chloroplast] + 0.00884852 prot_G01678 [chloroplast] + 0.0266649 prot_G01705 [chloroplast] + 0.00342562 prot_P56779 [chloroplast] + 0.00150243 prot_P56781 [chloroplast] + 0.0025454 prot_P56782 [chloroplast] + 0.00239724 prot_P56790 [chloroplast] + 0.00163125 prot_P60129 [chloroplast] + 0.00139477 prot_P61839 [chloroplast] + 0.00161446 prot_P62095 [chloroplast] + 0.00152104 prot_P62100 [chloroplast] + 0.00138054 prot_P62109 [chloroplast] + 0.00172321 prot_P62113 [chloroplast] -> O2, oxygen [chloroplast] + 4 H+, proton [thylakoidLumen] + 2 Plastoquinol-9 [chloroplast]
   Genes: ATTaz_0_CG10190 and ATTaz_0_CG10250 and ATTaz_0_CG10360 and ATTaz_0_CG10560 and ATTaz_0_CG10570 and ATTaz_0_1G42060 and ATTaz_0_1G59500 and ATTaz_0_1G70150 and ATTaz_0_2G13910 and ATTaz_0_2G29660 and ATTaz_0_2G29860 and ATTaz_0_3G30370 and ATTaz_0_4G28460 and ATTaz_0_5G64940 and AtCg00070 and AtCg00080 and AtCg00220 and AtCg00300 and AtCg00550 and AtCg00560 and AtCg00570 and AtCg00580 and AtCg00690 and AtCg00700

593. photosystem II, EC 1.10.3.9
   2 H2O, water [chloroplast] + 4 H+, proton [chloroplast] + 4 Photon [chloroplast] + 2 Plastoquinone-9 [chloroplast] + 0.00847227 prot_G00279 [chloroplast] + 0.0043989 prot_G00287 [chloroplast] + 0.00585607 prot_G00307 [chloroplast] + 0.00411388 prot_G00566 [chloroplast] + 0.00354605 prot_G00567 [chloroplast] + 0.00863284 prot_G00585 [chloroplast] + 0.00334461 prot_G00915 [chloroplast] + 0.00721216 prot_G01119 [chloroplast] + 0.0106272 prot_G01304 [chloroplast] + 0.0170967 prot_G01589 [chloroplast] + 0.00340117 prot_G01624 [chloroplast] + 0.0118793 prot_G01641 [chloroplast] + 0.00884852 prot_G01678 [chloroplast] + 0.0266649 prot_G01705 [chloroplast] + 0.00342562 prot_P56779 [chloroplast] + 0.00150243 prot_P56781 [chloroplast] + 0.0025454 prot_P56782 [chloroplast] + 0.00239724 prot_P56790 [chloroplast] + 0.00163125 prot_P60129 [chloroplast] + 0.00139477 prot_P61839 [chloroplast] + 0.00161446 prot_P62095 [chloroplast] + 0.00152104 prot_P62100 [chloroplast] + 0.00138054 prot_P62109 [chloroplast] + 0.00172321 prot_P62113 [chloroplast] -> O2, oxygen [chloroplast] + 4 H+, proton [thylakoidLumen] + 2 Plastoquinol-9 [chloroplast]
   Genes: ATTaz_0_CG10050 and ATTaz_0_CG10250 and ATTaz_0_CG10360 and ATTaz_0_CG10570 and ATTaz_0_CG10700 and ATTaz_0_1G42060 and ATTaz_0_1G59500 and ATTaz_0_1G70150 and ATTaz_0_2G13910 and ATTaz_0_2G29660 and ATTaz_0_2G29860 and ATTaz_0_3G30370 and ATTaz_0_4G28460 and ATTaz_0_5G64940 and AtCg00070 and AtCg00080 and AtCg00220 and AtCg00300 and AtCg00550 and AtCg00560 and AtCg00570 and AtCg00580 and AtCg00690 and AtCg00700

594. photosystem II, EC 1.10.3.9
   2 H2O, water [chloroplast] + 4 H+, proton [chloroplast] + 4 Photon [chloroplast] + 2 Plastoquinone-9 [chloroplast] + 0.00847227 prot_G00279 [chloroplast] + 0.0043989 prot_G00287 [chloroplast] + 0.00585607 prot_G00307 [chloroplast] + 0.00411388 prot_G00566 [chloroplast] + 0.00354605 prot_G00567 [chloroplast] + 0.00863284 prot_G00585 [chloroplast] + 0.00334461 prot_G00915 [chloroplast] + 0.00721216 prot_G01119 [chloroplast] + 0.0106272 prot_G01304 [chloroplast] + 0.0170967 prot_G01597 [chloroplast] + 0.00340117 prot_G01626 [chloroplast] + 0.0118793 prot_G01641 [chloroplast] + 0.00884852 prot_G01678 [chloroplast] + 0.0266649 prot_G01705 [chloroplast] + 0.00342562 prot_P56779 [chloroplast] + 0.00150243 prot_P56781 [chloroplast] + 0.0025454 prot_P56782 [chloroplast] + 0.00239724 prot_P56790 [chloroplast] + 0.00163125 prot_P60129 [chloroplast] + 0.00139477 prot_P61839 [chloroplast] + 0.00161446 prot_P62095 [chloroplast] + 0.00152104 prot_P62100 [chloroplast] + 0.00138054 prot_P62109 [chloroplast] + 0.00172321 prot_P62113 [chloroplast] -> O2, oxygen [chloroplast] + 4 H+, proton [thylakoidLumen] + 2 Plastoquinol-9 [chloroplast]
   Genes: ATTaz_0_CG10050 and ATTaz_0_CG10250 and ATTaz_0_CG10360 and ATTaz_0_CG10560 and ATTaz_0_CG10710 and ATTaz_0_1G42060 and ATTaz_0_1G59500 and ATTaz_0_1G70150 and ATTaz_0_2G13910 and ATTaz_0_2G29660 and ATTaz_0_2G29860 and ATTaz_0_3G30370 and ATTaz_0_4G28460 and ATTaz_0_5G64940 and AtCg00070 and AtCg00080 and AtCg00220 and AtCg00300 and AtCg00550 and AtCg00560 and AtCg00570 and AtCg00580 and AtCg00690 and AtCg00700

595. photosystem II, EC 1.10.3.9
   2 H2O, water [chloroplast] + 4 H+, proton [chloroplast] + 4 Photon [chloroplast] + 2 Plastoquinone-9 [chloroplast] + 0.00847227 prot_G00279 [chloroplast] + 0.0043989 prot_G00287 [chloroplast] + 0.00585607 prot_G00307 [chloroplast] + 0.00411388 prot_G00566 [chloroplast] + 0.00354605 prot_G00567 [chloroplast] + 0.00863284 prot_G00585 [chloroplast] + 0.00334461 prot_G00915 [chloroplast] + 0.00721216 prot_G01119 [chloroplast] + 0.0106272 prot_G01304 [chloroplast] + 0.0170967 prot_G01597 [chloroplast] + 0.00340117 prot_G01624 [chloroplast] + 0.0118793 prot_G01703 [chloroplast] + 0.0266649 prot_G01705 [chloroplast] + 0.0114665 prot_G01724 [chloroplast] + 0.00342562 prot_P56779 [chloroplast] + 0.00150243 prot_P56781 [chloroplast] + 0.0025454 prot_P56782 [chloroplast] + 0.00239724 prot_P56790 [chloroplast] + 0.00163125 prot_P60129 [chloroplast] + 0.00139477 prot_P61839 [chloroplast] + 0.00161446 prot_P62095 [chloroplast] + 0.00152104 prot_P62100 [chloroplast] + 0.00138054 prot_P62109 [chloroplast] + 0.00172321 prot_P62113 [chloroplast] -> O2, oxygen [chloroplast] + 4 H+, proton [thylakoidLumen] + 2 Plastoquinol-9 [chloroplast]
   Genes: ATTaz_0_CG10110 and ATTaz_0_CG10310 and ATTaz_0_CG10360 and ATTaz_0_CG10560 and ATTaz_0_CG10570 and ATTaz_0_1G42060 and ATTaz_0_1G59500 and ATTaz_0_1G70150 and ATTaz_0_2G13910 and ATTaz_0_2G29660 and ATTaz_0_2G29860 and ATTaz_0_3G30370 and ATTaz_0_4G28460 and ATTaz_0_5G64940 and AtCg00070 and AtCg00080 and AtCg00220 and AtCg00300 and AtCg00550 and AtCg00560 and AtCg00570 and AtCg00580 and AtCg00690 and AtCg00700

596. photosystem II, EC 1.10.3.9
   2 H2O, water [chloroplast] + 4 H+, proton [chloroplast] + 4 Photon [chloroplast] + 2 Plastoquinone-9 [chloroplast] + 0.00847227 prot_G00279 [chloroplast] + 0.0043989 prot_G00287 [chloroplast] + 0.00585607 prot_G00307 [chloroplast] + 0.00411388 prot_G00566 [chloroplast] + 0.00354605 prot_G00567 [chloroplast] + 0.00863284 prot_G00585 [chloroplast] + 0.00334461 prot_G00915 [chloroplast] + 0.00721216 prot_G01119 [chloroplast] + 0.0106272 prot_G01304 [chloroplast] + 0.0170967 prot_G01597 [chloroplast] + 0.00340117 prot_G01624 [chloroplast] + 0.00884852 prot_G01678 [chloroplast] + 0.0118793 prot_G01703 [chloroplast] + 0.0266649 prot_G01705 [chloroplast] + 0.00342562 prot_P56779 [chloroplast] + 0.00150243 prot_P56781 [chloroplast] + 0.0025454 prot_P56782 [chloroplast] + 0.00239724 prot_P56790 [chloroplast] + 0.00163125 prot_P60129 [chloroplast] + 0.00139477 prot_P61839 [chloroplast] + 0.00161446 prot_P62095 [chloroplast] + 0.00152104 prot_P62100 [chloroplast] + 0.00138054 prot_P62109 [chloroplast] + 0.00172321 prot_P62113 [chloroplast] -> O2, oxygen [chloroplast] + 4 H+, proton [thylakoidLumen] + 2 Plastoquinol-9 [chloroplast]
   Genes: ATTaz_0_CG10110 and ATTaz_0_CG10250 and ATTaz_0_CG10360 and ATTaz_0_CG10560 and ATTaz_0_CG10570 and ATTaz_0_1G42060 and ATTaz_0_1G59500 and ATTaz_0_1G70150 and ATTaz_0_2G13910 and ATTaz_0_2G29660 and ATTaz_0_2G29860 and ATTaz_0_3G30370 and ATTaz_0_4G28460 and ATTaz_0_5G64940 and AtCg00070 and AtCg00080 and AtCg00220 and AtCg00300 and AtCg00550 and AtCg00560 and AtCg00570 and AtCg00580 and AtCg00690 and AtCg00700

597. photosystem II, EC 1.10.3.9
   2 H2O, water [chloroplast] + 4 H+, proton [chloroplast] + 4 Photon [chloroplast] + 2 Plastoquinone-9 [chloroplast] + 0.00847227 prot_G00279 [chloroplast] + 0.0043989 prot_G00287 [chloroplast] + 0.00585607 prot_G00307 [chloroplast] + 0.00411388 prot_G00566 [chloroplast] + 0.00354605 prot_G00567 [chloroplast] + 0.00863284 prot_G00585 [chloroplast] + 0.00334461 prot_G00915 [chloroplast] + 0.00721216 prot_G01119 [chloroplast] + 0.0106272 prot_G01304 [chloroplast] + 0.0170967 prot_G01597 [chloroplast] + 0.00340117 prot_G01624 [chloroplast] + 0.0118793 prot_G01641 [chloroplast] + 0.0266649 prot_G01705 [chloroplast] + 0.0114665 prot_G01724 [chloroplast] + 0.00342562 prot_P56779 [chloroplast] + 0.00150243 prot_P56781 [chloroplast] + 0.0025454 prot_P56782 [chloroplast] + 0.00239724 prot_P56790 [chloroplast] + 0.00163125 prot_P60129 [chloroplast] + 0.00139477 prot_P61839 [chloroplast] + 0.00161446 prot_P62095 [chloroplast] + 0.00152104 prot_P62100 [chloroplast] + 0.00138054 prot_P62109 [chloroplast] + 0.00172321 prot_P62113 [chloroplast] -> O2, oxygen [chloroplast] + 4 H+, proton [thylakoidLumen] + 2 Plastoquinol-9 [chloroplast]
   Genes: ATTaz_0_CG10050 and ATTaz_0_CG10310 and ATTaz_0_CG10360 and ATTaz_0_CG10560 and ATTaz_0_CG10570 and ATTaz_0_1G42060 and ATTaz_0_1G59500 and ATTaz_0_1G70150 and ATTaz_0_2G13910 and ATTaz_0_2G29660 and ATTaz_0_2G29860 and ATTaz_0_3G30370 and ATTaz_0_4G28460 and ATTaz_0_5G64940 and AtCg00070 and AtCg00080 and AtCg00220 and AtCg00300 and AtCg00550 and AtCg00560 and AtCg00570 and AtCg00580 and AtCg00690 and AtCg00700

598. photosystem II, EC 1.10.3.9
   2 H2O, water [chloroplast] + 4 H+, proton [chloroplast] + 4 Photon [chloroplast] + 2 Plastoquinone-9 [chloroplast] + 0.00847227 prot_G00279 [chloroplast] + 0.0043989 prot_G00287 [chloroplast] + 0.00585607 prot_G00307 [chloroplast] + 0.00411388 prot_G00566 [chloroplast] + 0.00354605 prot_G00567 [chloroplast] + 0.00863284 prot_G00585 [chloroplast] + 0.00334461 prot_G00915 [chloroplast] + 0.00721216 prot_G01119 [chloroplast] + 0.0106272 prot_G01304 [chloroplast] + 0.0170967 prot_G01597 [chloroplast] + 0.00340117 prot_G01624 [chloroplast] + 0.0118793 prot_G01641 [chloroplast] + 0.00884852 prot_G01678 [chloroplast] + 0.0266649 prot_G01705 [chloroplast] + 0.00342562 prot_P56779 [chloroplast] + 0.00150243 prot_P56781 [chloroplast] + 0.0025454 prot_P56782 [chloroplast] + 0.00239724 prot_P56790 [chloroplast] + 0.00163125 prot_P60129 [chloroplast] + 0.00139477 prot_P61839 [chloroplast] + 0.00161446 prot_P62095 [chloroplast] + 0.00152104 prot_P62100 [chloroplast] + 0.00138054 prot_P62109 [chloroplast] + 0.00172321 prot_P62113 [chloroplast] -> O2, oxygen [chloroplast] + 4 H+, proton [thylakoidLumen] + 2 Plastoquinol-9 [chloroplast]
   Genes: ATTaz_0_CG10050 and ATTaz_0_CG10250 and ATTaz_0_CG10360 and ATTaz_0_CG10560 and ATTaz_0_CG10570 and ATTaz_0_1G42060 and ATTaz_0_1G59500 and ATTaz_0_1G70150 and ATTaz_0_2G13910 and ATTaz_0_2G29660 and ATTaz_0_2G29860 and ATTaz_0_3G30370 and ATTaz_0_4G28460 and ATTaz_0_5G64940 and AtCg00070 and AtCg00080 and AtCg00220 and AtCg00300 and AtCg00550 and AtCg00560 and AtCg00570 and AtCg00580 and AtCg00690 and AtCg00700

599. photosystem II, EC 1.10.3.9
   2 H2O, water [chloroplast] + 4 H+, proton [chloroplast] + 4 Photon [chloroplast] + 2 Plastoquinone-9 [chloroplast] + 0.00847227 prot_G00279 [chloroplast] + 0.0043989 prot_G00287 [chloroplast] + 0.00585607 prot_G00307 [chloroplast] + 0.00411388 prot_G00566 [chloroplast] + 0.00354605 prot_G00567 [chloroplast] + 0.00863284 prot_G00585 [chloroplast] + 0.00334461 prot_G00915 [chloroplast] + 0.00721216 prot_G01119 [chloroplast] + 0.0106272 prot_G01304 [chloroplast] + 0.00340117 prot_G01583 [chloroplast] + 0.0170967 prot_G01597 [chloroplast] + 0.0118793 prot_G01643 [chloroplast] + 0.0266649 prot_G01705 [chloroplast] + 0.0114665 prot_G01724 [chloroplast] + 0.00342562 prot_P56779 [chloroplast] + 0.00150243 prot_P56781 [chloroplast] + 0.0025454 prot_P56782 [chloroplast] + 0.00239724 prot_P56790 [chloroplast] + 0.00163125 prot_P60129 [chloroplast] + 0.00139477 prot_P61839 [chloroplast] + 0.00161446 prot_P62095 [chloroplast] + 0.00152104 prot_P62100 [chloroplast] + 0.00138054 prot_P62109 [chloroplast] + 0.00172321 prot_P62113 [chloroplast] -> O2, oxygen [chloroplast] + 4 H+, proton [thylakoidLumen] + 2 Plastoquinol-9 [chloroplast]
   Genes: ATTaz_0_CG10310 and ATTaz_0_CG10360 and ATTaz_0_CG10560 and ATTaz_0_CG11080 and ATTaz_0_CG11200 and ATTaz_0_1G42060 and ATTaz_0_1G59500 and ATTaz_0_1G70150 and ATTaz_0_2G13910 and ATTaz_0_2G29660 and ATTaz_0_2G29860 and ATTaz_0_3G30370 and ATTaz_0_4G28460 and ATTaz_0_5G64940 and AtCg00070 and AtCg00080 and AtCg00220 and AtCg00300 and AtCg00550 and AtCg00560 and AtCg00570 and AtCg00580 and AtCg00690 and AtCg00700

600. photosystem II, EC 1.10.3.9
   2 H2O, water [chloroplast] + 4 H+, proton [chloroplast] + 4 Photon [chloroplast] + 2 Plastoquinone-9 [chloroplast] + 0.00847227 prot_G00279 [chloroplast] + 0.0043989 prot_G00287 [chloroplast] + 0.00585607 prot_G00307 [chloroplast] + 0.00411388 prot_G00566 [chloroplast] + 0.00354605 prot_G00567 [chloroplast] + 0.00863284 prot_G00585 [chloroplast] + 0.00334461 prot_G00915 [chloroplast] + 0.00747528 prot_G01159 [chloroplast] + 0.0106272 prot_G01304 [chloroplast] + 0.00340117 prot_G01583 [chloroplast] + 0.0118793 prot_G01643 [chloroplast] + 0.0266649 prot_G01705 [chloroplast] + 0.0170967 prot_G01706 [chloroplast] + 0.0114665 prot_G01724 [chloroplast] + 0.00342562 prot_P56779 [chloroplast] + 0.00150243 prot_P56781 [chloroplast] + 0.0025454 prot_P56782 [chloroplast] + 0.00239724 prot_P56790 [chloroplast] + 0.00163125 prot_P60129 [chloroplast] + 0.00139477 prot_P61839 [chloroplast] + 0.00161446 prot_P62095 [chloroplast] + 0.00152104 prot_P62100 [chloroplast] + 0.00138054 prot_P62109 [chloroplast] + 0.00172321 prot_P62113 [chloroplast] -> O2, oxygen [chloroplast] + 4 H+, proton [thylakoidLumen] + 2 Plastoquinol-9 [chloroplast]
   Genes: ATTaz_0_CG10310 and ATTaz_0_CG10360 and ATTaz_0_CG10990 and ATTaz_0_CG11080 and ATTaz_0_CG11200 and ATTaz_0_1G42060 and ATTaz_0_1G59500 and ATTaz_0_1G70150 and ATTaz_0_2G13910 and ATTaz_0_2G29660 and ATTaz_0_2G29860 and ATTaz_0_3G30370 and ATTaz_0_4G14310 and ATTaz_0_5G64940 and AtCg00070 and AtCg00080 and AtCg00220 and AtCg00300 and AtCg00550 and AtCg00560 and AtCg00570 and AtCg00580 and AtCg00690 and AtCg00700

601. photosystem II, EC 1.10.3.9
   2 H2O, water [chloroplast] + 4 H+, proton [chloroplast] + 4 Photon [chloroplast] + 2 Plastoquinone-9 [chloroplast] + 0.00847227 prot_G00279 [chloroplast] + 0.0043989 prot_G00287 [chloroplast] + 0.00585607 prot_G00307 [chloroplast] + 0.00411388 prot_G00566 [chloroplast] + 0.00354605 prot_G00567 [chloroplast] + 0.00863284 prot_G00585 [chloroplast] + 0.00334461 prot_G00915 [chloroplast] + 0.00747528 prot_G01159 [chloroplast] + 0.0106272 prot_G01304 [chloroplast] + 0.00340117 prot_G01583 [chloroplast] + 0.0118793 prot_G01643 [chloroplast] + 0.00884852 prot_G01678 [chloroplast] + 0.0266649 prot_G01705 [chloroplast] + 0.0170967 prot_G01706 [chloroplast] + 0.00342562 prot_P56779 [chloroplast] + 0.00150243 prot_P56781 [chloroplast] + 0.0025454 prot_P56782 [chloroplast] + 0.00239724 prot_P56790 [chloroplast] + 0.00163125 prot_P60129 [chloroplast] + 0.00139477 prot_P61839 [chloroplast] + 0.00161446 prot_P62095 [chloroplast] + 0.00152104 prot_P62100 [chloroplast] + 0.00138054 prot_P62109 [chloroplast] + 0.00172321 prot_P62113 [chloroplast] -> O2, oxygen [chloroplast] + 4 H+, proton [thylakoidLumen] + 2 Plastoquinol-9 [chloroplast]
   Genes: ATTaz_0_CG10250 and ATTaz_0_CG10360 and ATTaz_0_CG10990 and ATTaz_0_CG11080 and ATTaz_0_CG11200 and ATTaz_0_1G42060 and ATTaz_0_1G59500 and ATTaz_0_1G70150 and ATTaz_0_2G13910 and ATTaz_0_2G29660 and ATTaz_0_2G29860 and ATTaz_0_3G30370 and ATTaz_0_4G14310 and ATTaz_0_5G64940 and AtCg00070 and AtCg00080 and AtCg00220 and AtCg00300 and AtCg00550 and AtCg00560 and AtCg00570 and AtCg00580 and AtCg00690 and AtCg00700

602. photosystem II, EC 1.10.3.9
   2 H2O, water [chloroplast] + 4 H+, proton [chloroplast] + 4 Photon [chloroplast] + 2 Plastoquinone-9 [chloroplast] + 0.00847227 prot_G00279 [chloroplast] + 0.0043989 prot_G00287 [chloroplast] + 0.00585607 prot_G00307 [chloroplast] + 0.00411388 prot_G00566 [chloroplast] + 0.00354605 prot_G00567 [chloroplast] + 0.00863284 prot_G00585 [chloroplast] + 0.00334461 prot_G00915 [chloroplast] + 0.00747528 prot_G01159 [chloroplast] + 0.0106272 prot_G01304 [chloroplast] + 0.0118793 prot_G01643 [chloroplast] + 0.00340117 prot_G01683 [chloroplast] + 0.0266649 prot_G01705 [chloroplast] + 0.0170967 prot_G01706 [chloroplast] + 0.0114665 prot_G01724 [chloroplast] + 0.00342562 prot_P56779 [chloroplast] + 0.00150243 prot_P56781 [chloroplast] + 0.0025454 prot_P56782 [chloroplast] + 0.00239724 prot_P56790 [chloroplast] + 0.00163125 prot_P60129 [chloroplast] + 0.00139477 prot_P61839 [chloroplast] + 0.00161446 prot_P62095 [chloroplast] + 0.00152104 prot_P62100 [chloroplast] + 0.00138054 prot_P62109 [chloroplast] + 0.00172321 prot_P62113 [chloroplast] -> O2, oxygen [chloroplast] + 4 H+, proton [thylakoidLumen] + 2 Plastoquinol-9 [chloroplast]
   Genes: ATTaz_0_CG10310 and ATTaz_0_CG10360 and ATTaz_0_CG10990 and ATTaz_0_CG11000 and ATTaz_0_CG11200 and ATTaz_0_1G42060 and ATTaz_0_1G59500 and ATTaz_0_1G70150 and ATTaz_0_2G13910 and ATTaz_0_2G29660 and ATTaz_0_2G29860 and ATTaz_0_3G30370 and ATTaz_0_4G14310 and ATTaz_0_5G64940 and AtCg00070 and AtCg00080 and AtCg00220 and AtCg00300 and AtCg00550 and AtCg00560 and AtCg00570 and AtCg00580 and AtCg00690 and AtCg00700

603. photosystem II, EC 1.10.3.9
   2 H2O, water [chloroplast] + 4 H+, proton [chloroplast] + 4 Photon [chloroplast] + 2 Plastoquinone-9 [chloroplast] + 0.00847227 prot_G00279 [chloroplast] + 0.0043989 prot_G00287 [chloroplast] + 0.00585607 prot_G00307 [chloroplast] + 0.00411388 prot_G00566 [chloroplast] + 0.00354605 prot_G00567 [chloroplast] + 0.00863284 prot_G00585 [chloroplast] + 0.00334461 prot_G00915 [chloroplast] + 0.00747528 prot_G01159 [chloroplast] + 0.0106272 prot_G01304 [chloroplast] + 0.00340117 prot_G01583 [chloroplast] + 0.0170967 prot_G01604 [chloroplast] + 0.0118793 prot_G01643 [chloroplast] + 0.0266649 prot_G01705 [chloroplast] + 0.0114665 prot_G01724 [chloroplast] + 0.00342562 prot_P56779 [chloroplast] + 0.00150243 prot_P56781 [chloroplast] + 0.0025454 prot_P56782 [chloroplast] + 0.00239724 prot_P56790 [chloroplast] + 0.00163125 prot_P60129 [chloroplast] + 0.00139477 prot_P61839 [chloroplast] + 0.00161446 prot_P62095 [chloroplast] + 0.00152104 prot_P62100 [chloroplast] + 0.00138054 prot_P62109 [chloroplast] + 0.00172321 prot_P62113 [chloroplast] -> O2, oxygen [chloroplast] + 4 H+, proton [thylakoidLumen] + 2 Plastoquinol-9 [chloroplast]
   Genes: ATTaz_0_CG10310 and ATTaz_0_CG10360 and ATTaz_0_CG10850 and ATTaz_0_CG11080 and ATTaz_0_CG11200 and ATTaz_0_1G42060 and ATTaz_0_1G59500 and ATTaz_0_1G70150 and ATTaz_0_2G13910 and ATTaz_0_2G29660 and ATTaz_0_2G29860 and ATTaz_0_3G30370 and ATTaz_0_4G14310 and ATTaz_0_5G64940 and AtCg00070 and AtCg00080 and AtCg00220 and AtCg00300 and AtCg00550 and AtCg00560 and AtCg00570 and AtCg00580 and AtCg00690 and AtCg00700